BiGGr 562_30433: Anaplerotic Reactions
Organism: Escherichia coli (genome 562.30433)
7 reactions and 10 genes.
The model file names no subsystems; reactions are grouped by the subsystem or pathway that their identifiers have in BiGG, VMH, KEGG or MetaCyc, so a group may be only a fragment of its pathway.

reaction | equation | compartment | EC | gene rule | PMID
Isocitrate lyase | isocitrate(3-) → glyoxylate + succinate(2-) | cytosol | 4.1.3.1 | MEKAAHDD_04726 | -
malate synthase | acetyl-CoA(4-) + glyoxylate + H2O → coenzyme A(4-) + hydron + (S)-malate(2-) | cytosol | 2.3.3.9 | MEKAAHDD_04725 or MEKAAHDD_03651 | -
malic enzyme (NAD) | (S)-malate(2-) + NAD(1-) → CO2 + NADH(2-) + pyruvate | cytosol | 1.1.1.38, 1.1.1.39 | MEKAAHDD_01816 | -
malic enzyme (NADP) | (S)-malate(2-) + NADP(3-) → CO2 + NADPH(4-) + pyruvate | cytosol | 1.1.1.40 | MEKAAHDD_02986 | -
inorganic triphosphatase | H2O + triphosphate(4-) → hydron + phosphate + diphosphate(3-) | cytosol | 3.6.1.25 | MEKAAHDD_03029 or MEKAAHDD_03294 or MEKAAHDD_03730 | -
phosphoenolpyruvate carboxykinase | ATP(4-) + oxaloacetate(2-) → ADP(3-) + CO2 + phosphonatoenolpyruvate | cytosol | 4.1.1.49 | MEKAAHDD_04076 | -
phosphoenolpyruvate carboxylase | CO2 + H2O + phosphonatoenolpyruvate → hydron + oxaloacetate(2-) + phosphate | cytosol | 4.1.1.31 | MEKAAHDD_04667 | -

Genes: MEKAAHDD_04076, MEKAAHDD_01816, MEKAAHDD_04726, MEKAAHDD_04667, MEKAAHDD_04725, MEKAAHDD_03651, MEKAAHDD_02986, MEKAAHDD_03029, MEKAAHDD_03294, MEKAAHDD_03730